Cholesterol biosynthesis 1 (Bloch pathway) in Homo sapiens
Subsystem of blankName (saracardoso/Metabolic_Models), a genome-scale metabolic model of Homo sapiens. It holds 27 reactions and 21 genes.

1. MAR01440, EC 1.1.1.34
   2 H+ + HMG-CoA + 2 NADPH -> (R)-mevalonate + CoA + 2 NADP+  (cytosol)
   Genes: HMGCR
   Evidence: PMID 10698924, 11108725, 12454262, 3745272, 3883347

2. MAR01445, EC 2.7.1.36
   (R)-mevalonate + ATP -> (R)-5-phosphomevalonate + ADP + H+  (cytosol)
   Genes: MVK
   Evidence: PMID 1377680, 14730012, 11108725, 11111075, 12121718, 14730012, 17180682, 7904598

3. MAR01448, EC 2.7.4.2
   (R)-5-diphosphomevalonate + ADP <-> (R)-5-phosphomevalonate + ATP  (cytosol)
   Genes: PMVK
   Evidence: PMID 16519518, 14729858, 10191291, 11108725, 12121718, 14729858, 17180682, 8663599

4. MAR01454, EC 5.3.3.2
   isopentenyl-pPP -> dimethylallyl-PP  (cytosol)
   Genes: IDI1 or IDI2
   Evidence: PMID 8806705, 11108725, 12121718, 17180682, 8806705

5. MAR01465, EC 2.5.1.21
   PPi + presqualene-PP <-> 2 farnesyl-PP  (cytosol)
   Genes: FDFT1
   Evidence: PMID 10896663, 11108725, 1527001, 17180682, 7864626, 8509416

6. MAR01467, EC 2.5.1.21
   H+ + NADPH + presqualene-PP -> NADP+ + PPi + squalene  (cytosol)
   Genes: FDFT1
   Evidence: PMID 10896663, 10449533, 1527001, 7864626, 8509416

7. MAR01470, EC 1.14.13.132
   H+ + NADPH + O2 + squalene -> H2O + NADP+ + squalene 2,3-oxide  (cytosol)
   Genes: SQLE
   Evidence: PMID 10666321, 10484604, 10666321, 11108725, 7946524, 8993542

8. MAR01473, EC 5.4.99.7
   squalene 2,3-oxide -> lanosterol  (cytosol)
   Genes: LSS
   Evidence: PMID 8593458, 5918048, 10484604, 11108725, 7639730, 7946524, 8993542

9. MAR01477, EC 1.14.13.70
   H+ + lanosterol + NADPH + O2 -> 4,4-dimethyl-14alpha-hydroxymethyl-5alpha-cholesta-8,24-dien-3beta-ol + H2O + NADP+  (cytosol)
   Genes: CYP51A1

10. MAR01478, EC 1.14.13.70
   4,4-dimethyl-14alpha-hydroxymethyl-5alpha-cholesta-8,24-dien-3beta-ol + H+ + NADPH + O2 -> 4,4-dimethyl-14alpha-formyl-5alpha-cholesta-8,24-dien-3beta-ol + 2 H2O + NADP+  (cytosol)
   Genes: CYP51A1

11. MAR01479, EC 1.14.13.70
   4,4-dimethyl-14alpha-formyl-5alpha-cholesta-8,24-dien-3beta-ol + NADPH + O2 -> 4,4-dimethyl-5alpha-cholesta-8,14,24-trien-3beta-ol + formate + H2O + NADP+  (cytosol)
   Genes: CYP51A1
   Evidence: PMID 11111101

12. MAR01484, EC 1.3.1.70
   4,4-dimethyl-5alpha-cholesta-8,14,24-trien-3beta-ol + H+ + NADPH -> 14-demethyllanosterol + NADP+  (cytosol)
   Genes: LBR or TM7SF2
   Evidence: PMID 16784888, 11969204, 7946524

13. MAR01490, EC 1.14.13.72
   14-demethyllanosterol + H+ + NADPH + O2 -> 4alpha-hydroxymethyl-4beta-methyl-5alpha-cholesta-8,24-dien-3beta-ol + H2O + NADP+  (cytosol)
   Genes: MSMO1 or FAXDC2

14. MAR01493, EC 1.14.13.72
   4alpha-hydroxymethyl-4beta-methyl-5alpha-cholesta-8,24-dien-3beta-ol + H+ + NADPH + O2 -> 4alpha-formyl-4beta-methyl-5alpha-cholesta-8,24-dien-3beta-ol + 2 H2O + NADP+  (cytosol)
   Genes: MSMO1 or FAXDC2

15. MAR01494, EC 1.14.13.72
   4alpha-formyl-4beta-methyl-5alpha-cholesta-8,24-dien-3beta-ol + H+ + NADPH + O2 -> 4alpha-carboxy-4beta-methyl-5alpha-cholesta-8,24-dien-3beta-ol + H2O + NADP+  (cytosol)
   Genes: MSMO1 or FAXDC2

16. MAR01495, EC 1.1.1.170
   4alpha-carboxy-4beta-methyl-5alpha-cholesta-8,24-dien-3beta-ol + NADP+ -> 3-keto-4-methylzymosterol + CO2 + H+ + NADPH  (cytosol)
   Genes: NSDHL or MAGEA2B or MAGEA2
   Evidence: PMID 10369263, 11969204, 12837764, 14506130, 7946524

17. MAR01500, EC 1.1.1.270
   3-keto-4-methylzymosterol + 3 H+ + NADP+ <-> 4alpha-methylzymosterol + NADPH  (cytosol)
   Genes: HSD17B7
   Evidence: PMID 11969204, 10544267, 12732193, 12829805

18. MAR01502, EC 1.14.13.72
   4alpha-methylzymosterol + H+ + NADPH + O2 -> 4alpha-hydroxymethyl-5alpha-cholesta-8,24-dien-3beta-ol + H2O + NADP+  (cytosol)
   Genes: MSMO1 or FAXDC2

19. MAR01503, EC 1.14.13.72
   4alpha-hydroxymethyl-5alpha-cholesta-8,24-dien-3beta-ol + H+ + NADPH + O2 -> 4alpha-formyl-5alpha-cholesta-8,24-dien-3beta-ol + 2 H2O + NADP+  (cytosol)
   Genes: MSMO1 or FAXDC2

20. MAR01504, EC 1.14.13.72
   4alpha-formyl-5alpha-cholesta-8,24-dien-3beta-ol + H+ + NADPH + O2 -> 4alpha-carboxy-5alpha-cholesta-8,24-dien-3beta-ol + H2O + NADP+  (cytosol)
   Genes: MSMO1 or FAXDC2

21. MAR01505, EC 1.1.1.170
   4alpha-carboxy-5alpha-cholesta-8,24-dien-3beta-ol + NADP+ -> 5alpha-cholesta-8,24-dien-3-one + CO2 + H+ + NADPH  (cytosol)
   Genes: NSDHL
   Evidence: PMID 14506130

22. MAR01509, EC 1.1.1.270
   5alpha-cholesta-8,24-dien-3-one + H+ + NADPH -> NADP+ + zymosterol  (cytosol)
   Genes: HSD17B7
   Evidence: PMID 11969204

23. MAR01512, EC 5.3.3.5
   zymosterol -> 5alpha-cholesta-7,24-dien-3beta-ol  (cytosol)
   Genes: EBP
   Evidence: PMID 10391218, 10391219, 12133002, 2422166, 7946524

24. MAR01516, EC 1.14.21.6
   5alpha-cholesta-7,24-dien-3beta-ol + H+ + NADPH + O2 -> 7-dehydrodesmosterol + 2 H2O + NADP+  (cytosol)
   Genes: SC5D
   Evidence: PMID 12189593, 12812989, 11969204

25. MAR01519, EC 1.3.1.21
   7-dehydrodesmosterol + H+ + NADPH -> desmosterol + NADP+  (cytosol)
   Genes: DHCR7
   Evidence: PMID 9465114, 15670717, 9465114, 11111101

26. MAR01526, EC 1.3.1.72
   desmosterol + H+ + NADPH -> cholesterol + NADP+  (cytosol)
   Genes: DHCR24
   Evidence: PMID 11519011, 15670717, 7946524, 9465114 Closed in the default model.

27. MAR01496, EC 1.1.1.170
   4alpha-carboxy-4beta-methyl-5alpha-cholesta-8,24-dien-3beta-ol + NAD+ -> 3-keto-4-methylzymosterol + CO2 + H+ + NADH  (cytosol)
   Genes: NSDHL
   Evidence: PMID 14506130, 10369263, 11969204, 12837764, 14506130, 7946524